Porphyrin and chlorophyll metabolism in Streptococcus pyogenes M1 GAS
Subsystem of 160490.10 (emmamglass/PATHGENN), a genome-scale metabolic model of Streptococcus pyogenes M1 GAS. It holds 5 reactions and 9 genes.
The model file names no subsystems; reactions are grouped by the subsystem or pathway that their identifiers have in BiGG, VMH, KEGG or MetaCyc, so a group may be only a fragment of its pathway.
Identifiers like mete:tca_00754 are KEGG genes, often of other species, which seem to stand in for this genome's matching genes.

1. adenosylcobyric acid synthase (glutamine-hydrolysing) (rxn03540_c), EC 6.3.5.10
   Adenosyl cobyrinate diamide + 4 H2O + 4 ATP + 4 L-Glutamine <-> Adenosylcobyric acid + 4 ADP + 4 Phosphate + 4 L-Glutamate + 4 H+  (cytosol)
   Genes: mete:tca_00754

2. CobT (rxn38087_c), EC 2.4.2.21
   Dimethylbenzimidazole + Nicotinate ribonucleotide <-> alpha-Ribazole 5'-phosphate + H+ + Niacin  (cytosol)
   Genes: bpl:BURPS1106A_1037 or bpsa:BBU_1201

3. S-Adenosyl-L-Methionine:Cobalt-Precorrin-5B (C1)-Methyltransferase (rxn07587_c), EC 2.1.1.195
   Cobalt-precorrin 5B + S-Adenosyl-L-methionine <-> Cobalt-precorrin 6 + S-Adenosyl-homocysteine + H+  (cytosol)
   Genes: fpra:CG447_11805 or fpr:FP2_02770 or pth:PTH_0951 or fpa:FPR_29210

4. Coproporphyrinogen-Iii:S-Adenosyl-L-Methionine Oxidoreductase(Decarboxylating) (rxn32318_c), EC 1.3.98.3, 1.3.99.22
   CoproporphyrinogenIII + 2 S-Adenosyl-L-methionine <-> ProtoporphyrinogenIX + 2 5'-Deoxyadenosine + 2 CO2 + 2 L-Methionine  (cytosol)
   Genes: bwh:A9C19_05950

5. Anaerobic Cobalt Chelatase (rxn37661_c), EC 4.99.1.3
   Co2+ + Sirohydrochlorin <-> Cobalt-precorrin 2 + 2 H+  (cytosol)
   Genes: kal:KALB_1452